# Cardiolipin Biosynthesis CL(12:0/12:0/20:0/24:1(9Z)) (SMP0005261, PW006059)

Organism: Saccharomyces cerevisiae
Category: Metabolic

## Description
The biosynthesis of cardiolipin (CL) begins in the endoplasmic reticulum. Glycerone phosphate interacts with an NADPH resulting in the release of NADP and glycerol 3-phosphate. Glycerol 3-phosphate reacts with glycerol-3-phosphate O-acyltransferase resulting in the release of 1-acyl-sn-glycerol 3-phosphate (lysophosphatidic acid or LysoPA). The resulting compound reacts with an acyl-CoA via lysophosphatidate acyltransferase, resulting in the release of a phosphatidic acid (PA or 1,2-diacyl-sn-glycerol 3-phosphate). Phosphatidic acid is transported to the mitochondrial outer membrane. Once in, it gets transported into the mitochondrial inner membrane. The phosphatidic acid reacts with cytidine triphosphate through a phosphatidate cytidyltransferase resulting in the release of a CDP-diacylglycerol (CDP-DG). The resulting compound reacts with a glycerol 3-phosphate through a CDP-diacylglycerol-glycerol-3-phosphate 3-phosphatidyltransferase resulting in the release of cytidine monophosphate and phosphatidylglycerophosphate (PGP). PGP reacts with phosphatidylglycerophosphatase GEP4 resulting in the release of phosphatidylglycerol (PG). PG reacts with a CDP-DG through a cardiolipin synthase resulting in the release of CL and cytidine monophosphate. Cardiolipin remodelling begins with the removal of an acyl chain to form 1-monolysocardiolipin (1-MLCL) via the lipase Cld1p. This is followed by the enzyme Taz1p transferring an acyl chain from a phospholipid (e.g. phosphatidylcholine) to reform cardiolipin.

## Steps
1. Hydrogen Ion + Glycerone phosphate + NADPH => NADP + Glycerol 3-phosphate
2. (2E)-Hexadecenoyl-CoA + Glycerol 3-phosphate => Coenzyme A + 1-palmitoylglycerol 3-phosphate; enzyme: Glycerol-3-phosphate O-acyltransferase (GPT2, SCT1)
3. Palmityl-CoA + 1-palmitoylglycerol 3-phosphate => Coenzyme A + PA(12:0/12:0); enzyme: oleoyl-CoA: lysophosphatidate acyltransferase (LOA1, ALE1, TGL4, SLC1, TGL5)
4. Transport: PA(12:0/12:0) [Endoplasmic Reticulum] => PA(12:0/12:0) [Mitochondrial Outer Membrane]; transporter: ERMES COMPLEX (MMM1, MDM12, MDM10, MDM34)
5. Transport: PA(12:0/12:0) [Mitochondrial Outer Membrane] => PA(12:0/12:0) [Inner Membrane]; transporter: Ups1/Mdm35p heterodimer (UPS1, MDM35)
6. Cytidine triphosphate + Hydrogen Ion + PA(12:0/12:0) => CDP-DG(12:0/12:0) + Pyrophosphate; enzyme: Phosphatidate cytidylyltransferase (CDS1, TAM41); EC 2.7.7.41
7. CDP-DG(12:0/12:0) + Glycerol 3-phosphate => Cytidine monophosphate + PGP(12:0/12:0) + Hydrogen Ion; enzyme: CDP-diacylglycerol--glycerol-3-phosphate 3-phosphatidyltransferase (PGS1); EC 2.7.8.5
8. Water + PGP(12:0/12:0) => PG(12:0/12:0) + Phosphate; enzyme: Phosphatidylglycerophosphatase GEP4, mitochondrial (GEP4); EC 3.1.3.27
9. PG(12:0/12:0) + CDP-DG(20:0/24:1(9Z)) => Cytidine monophosphate + CL(12:0/12:0/20:0/24:1(9Z)) + Hydrogen Ion; enzyme: Cardiolipin synthase (CMP-forming) (CRD1); EC 2.7.8.41
10. CL(12:0/12:0/20:0/24:1(9Z)) => CL(12:0/12:0/20:0/24:1(9Z)) (the change is not specified)
11. CL(12:0/12:0/20:0/24:1(9Z)) => 1-MLCL(0:0/12:0/12:0/20:0); enzyme: lipase Cldp1 (CENPK1137D_3078)
12. 1-MLCL(0:0/12:0/12:0/20:0) => 2-MLCL(12:0/12:0/20:0/0:0)
13. 2-MLCL(12:0/12:0/20:0/0:0) => 2-MLCL(12:0/12:0/20:0/0:0) (the change is not specified)
14. 2-MLCL(12:0/12:0/20:0/0:0) => CL(12:0/12:0/20:0/24:1(9Z)); enzyme: transacylase Taz1p (CENPK1137D_1833)

## Proteins
Glycerol-3-phosphate O-acyltransferase 2 (GPT2, P36148); Glycerol-3-phosphate O-acyltransferase 1 (SCT1, P32784); acyl-CoA:lyso-phospholipid acyltransferase (ALE1, Q08548); Probable 1-acyl-sn-glycerol-3-phosphate acyltransferase (SLC1, P33333); Lipase 4 (TGL4, P36165); Lysophosphatidic acid:oleoyl-CoA acyltransferase 1 (LOA1, Q06508); Lipase 5 (TGL5, Q12043); CDP-diacylglycerol--glycerol-3-phosphate 3-phosphatidyltransferase (PGS1, P25578); Phosphatidate cytidylyltransferase, mitochondrial (TAM41, P53230); Phosphatidylglycerophosphatase GEP4, mitochondrial (GEP4, P38812); Protein UPS1, mitochondrial (UPS1, Q05776); Mitochondrial distribution and morphology protein 34 (MDM34, P53083); Phosphatidate cytidylyltransferase (CDS1, P38221); Mitochondrial distribution and morphology protein 35 (MDM35, O60200); Maintenance of mitochondrial morphology protein 1 (MMM1, P41800); Mitochondrial distribution and morphology protein 10 (MDM10, P18409); Mitochondrial distribution and morphology protein 12 (MDM12, Q92328); Cardiolipin synthase (CMP-forming) (CRD1, Q07560); lipase Cldp1 (CENPK1137D_3078, N1P9W4); transacylase Taz1p (CENPK1137D_1833, N1NWI7)

## Metabolites
(2E)-Hexadecenoyl-CoA; 1-MLCL(0:0/12:0/12:0/20:0); 1-palmitoylglycerol 3-phosphate; 2-MLCL(12:0/12:0/20:0/0:0); CDP-DG(12:0/12:0); CDP-DG(20:0/24:1(9Z)); CL(12:0/12:0/20:0/24:1(9Z)); Coenzyme A; Cytidine monophosphate; Cytidine triphosphate; Glycerol 3-phosphate; Glycerone phosphate; Hydrogen Ion; NADP; NADPH; PA(12:0/12:0); PG(12:0/12:0); PGP(12:0/12:0); Palmityl-CoA; Phosphate; Pyrophosphate; Water